One subsystem of AGORA2 Staphylococcus aureus subsp aureus N315, a genome-scale metabolic model of Staphylococcus aureus subsp aureus N315, version 2.01: 12 reactions and 9 genes.

1. 4-amino-5-hydroxymethyl-2-methylpyrimidine synthetase
   5-amino-1-(5-phospho-D-ribosyl)imidazole + H2O → 4-Amino-5-hydroxymethyl-2-methylpyrimidine + glycolaldehyde + 0.5 O2 + phosphate  (cytosol)

2. hydroxymethylpyrimidine kinase (ATP), EC 2.7.1.49
   4-Amino-5-hydroxymethyl-2-methylpyrimidine + ATP → 4-Amino-2-methyl-5-phosphomethylpyrimidine + ADP + H+  (cytosol)
   Genes: SA_RS10910

3. phosphomethylpyrimidine kinase, EC 2.7.4.7
   4-Amino-2-methyl-5-phosphomethylpyrimidine + ATP → 2-Methyl-4-amino-5-hydroxymethylpyrimidine diphosphate + ADP  (cytosol)
   Genes: 158879.11.2051_18.peg

4. thiamine-phosphate diphosphorylase, EC 2.5.1.3
   2-Methyl-4-amino-5-hydroxymethylpyrimidine diphosphate + 4-Methyl-5-(2-phosphoethyl)-thiazole + H+ → Diphosphate + Thiamin monophosphate  (cytosol)
   Genes: SA_RS10900

5. Thiamin Phosphatase, EC 3.1.3.1, 3.1.3.100, 3.1.3.2
   H2O + Thiamin monophosphate → phosphate + Thiamin  (cytosol)

6. Thiamin Pyrophosphokinase (Ec 2.7.6.2)
   ATP + Thiamin → AMP + H+ + Thiamine diphosphate  (cytosol)
   Genes: SA_RS06045

7. thiaminase, EC 3.5.99.2
   H2O + Thiamin → 4-Amino-5-hydroxymethyl-2-methylpyrimidine + 4-Methyl-5-(2-hydroxyethyl)-thiazole + H+  (cytosol)
   Genes: SA_RS10915

8. hydroxyethylthiazole kinase, EC 2.7.1.50
   4-Methyl-5-(2-hydroxyethyl)-thiazole + ATP → 4-Methyl-5-(2-phosphoethyl)-thiazole + ADP + H+  (cytosol)
   Genes: SA_RS10905

9. Thiamine-phosphate diphosphorylase
   2-Methyl-4-amino-5-hydroxymethylpyrimidine diphosphate + 4-Methyl-5-[2-(phosphonooxy)ethyl]-1,3-thiazole-2-carboxylate + 2 H+ ⇌ CO2 + Diphosphate + Thiamin monophosphate  (cytosol)
   Genes: 158879.11.2049_5.peg

10. 4-amino-2-methyl-5-phosphomethylpyrimidine synthetase
   5-amino-1-(5-phospho-D-ribosyl)imidazole + H2O + NAD+ → 4-Amino-2-methyl-5-phosphomethylpyrimidine + 2 Formate + 3 H+ + NADH  (cytosol)

11. tRNA uracil 4-sulfurtransferase
   Adenylyl-[ThiS protein] + S-sulfanylcysteine-[IscS protein] + NADPH ⇌ AMP + HS-[IscS protein] + NADP+ + Thiocarboxy-[ThiS protein]  (cytosol)
   Genes: 158879.11.1657_15.peg

12. thiazole phosphate synthesis
   ATP + L-cysteine + 1-deoxy-D-xylulose 5-phosphate + L-tyrosine → 4-Hydroxy-benzyl alcohol + 4-Methyl-5-(2-phosphoethyl)-thiazole + L-alanine + AMP + CO2 + H2O + H+ + Diphosphate  (cytosol)
   Genes: unknown genes and SA_RS08170

Subsystem: Thiamine metabolism